85698.0 (lanl/friendlyNets): Pentose and glucuronate interconversions
Organism: Achromobacter xylosoxidans
7 reactions and 10 genes.
The model file names no subsystems; reactions are grouped by the subsystem or pathway that their identifiers have in BiGG, VMH, KEGG or MetaCyc, so a group may be only a fragment of its pathway.

1. UTP:alpha-D-glucose-1-phosphate uridylyltransferase, EC 2.7.7.9
   UTP + Glucose-1-phosphate => PPi + UDP-glucose  (cytosol)
   Genes: galU or WP_024068050.1

2. UDP-glucose:NAD+ 6-oxidoreductase, EC 1.1.1.22
   UDP-glucose + H2O + 2 NAD <=> UDPglucuronate + 2 NADH + 3 H+  (cytosol)
   Genes: WP_006386429.1 or I6I48_RS05420

3. D-Xylonate hydro-lyase, EC 4.2.1.82
   D-Xylonate => 2-Dehydro-3-deoxy-D-xylonate + H2O  (cytosol)
   Genes: WP_024068395.1

4. 2,5-dioxopentanoate:NADP+ 5-oxidoreductase, EC 1.2.1.26, 1.2.1.3
   H2O + NADP + 2,5-Dioxopentanoate => NADPH + 2-Oxoglutarate + 2 H+  (cytosol)
   Genes: WP_020927755.1

5. D-Mannonate:NAD+ 5-oxidoreductase, EC 1.1.1.57
   D-Mannonate + NAD <=> D-Fructuronate + NADH + H+  (cytosol)
   Genes: WP_006385963.1 or WP_112957251.1

6. L-Arabitol:NADP+ 1-oxidoreductase, EC 1.1.1.21
   L-Lyxitol + NADP <=> L-Arabinose + NADPH + H+  (cytosol)
   Genes: I6I48_RS16650

7. D-mannonate hydro-lyase, EC 4.2.1.8
   D-Mannonate => H2O + 2-keto-3-deoxygluconate  (cytosol)
   Genes: manD